poly(glycerol phosphate) wall teichoic acid biosynthesis in an organism or community that the file does not name
Subsystem of MJR8396C (wtscott31/megasphaera-mjr8396c-gem), a genome-scale metabolic model of an organism or community that the file does not name. It holds 5 reactions and 6 genes.

1. ATP phosphohydrolase (protein-secreting) (rxn00062_c0), EC 7.1.2.2
   H2O + ATP => Phosphate + H+ + ADP  (cytosol)
   Genes: KQ958176_1_13 or KQ958172_1_47 or KQ958205_1_9 or KQ958206_1_92

2. UDP-N-acetyl-D-glucosamine 2-epimerase (rxn00292_c0), EC 5.1.3.14
   H2O + UDP-N-acetylglucosamine => UDP + N-Acetyl-D-mannosamine  (cytosol)

3. UDP-N-acetyl-D-glucosamine 2-epimerase (rxn00297_c0), EC 5.1.3.14
   UDP-N-acetylglucosamine <=> UDP-N-acetyl-D-mannosamine  (cytosol)
   Genes: KQ958176_1_6

4. N-acetyl-D-mannosamine N-acetylmannosaminohydrolase (rxn01953_c0), EC 5.1.3.14
   H2O + UDP-N-acetyl-D-mannosamine => UDP + N-Acetyl-D-mannosamine  (cytosol)
   Genes: KQ958176_1_6

5. UDP-N-acetyl-D-glucosamine:undecaprenyl-phosphate N-acetyl-D-glucosamine phosphotransferase (rxn08040_c0), EC 2.7.8.33
   UDP-N-acetylglucosamine + Undecaprenylphosphate <=> UMP + Undecaprenyl diphospho N-acetyl-glucosamine  (cytosol)
   Genes: KQ958176_1_5

Genes: KQ958176_1_13, KQ958172_1_47, KQ958205_1_9, KQ958206_1_92, KQ958176_1_6, KQ958176_1_5